AGORA2 Enterococcus faecium EnGen0318: genome-scale metabolic model of Enterococcus faecium EnGen0318 (version 2.01)
AGORA2 reconstructs the metabolism of human-associated microbes: drafts from KBase/ModelSEED refined with the DEMETER pipeline (Heinken et al. 2023, PMID 36658342).

The model has 1395 reactions, 1353 metabolites and 1144 genes. Metabolites by compartment: cytosol 1199, extracellular space 154.

Subsystems (reactions, genes):
- Exchange/demand reaction: 166, 137
- Transport, extracellular: 159, 200
- Glycerophospholipid metabolism: 136, 64
- Fatty acid synthesis: 90, 5
- Cell wall biosynthesis: 68, 43
- Nucleotide interconversion: 65, 55
- Xenobiotics metabolism: 36, 39
- Glycolysis/gluconeogenesis: 31, 73
- Pentose phosphate pathway: 28, 48
- Pyruvate metabolism: 24, 45
- Pentose and glucuronate interconversions: 23, 34
- Folate metabolism: 22, 30
- Pyrimidine synthesis: 22, 18
- Methionine and cysteine metabolism: 20, 35
- Ubiquinone and other terpenoid-quinone biosynthesis: 19, 2
- Arginine and proline metabolism: 19, 23
- Fructose and mannose metabolism: 19, 36
- Peptide metabolism: 18, 3
- Flavonoid, isoflavonoid, and polyphenol metabolism: 16, 18
- Purine catabolism: 15, 18
- Aminosugar metabolism: 15, 20
- Galactose metabolism: 14, 24
- Pyrimidine catabolism: 13, 15
- NAD metabolism: 13, 15
- CoA synthesis: 12, 13
- Miscellaneous: 12, 25
- Starch and sucrose metabolism: 12, 24
- Plant polysaccharide degradation: 11, 13
- Purine synthesis: 11, 13
- Phenylalanine metabolism: 11, 17
- Glycine, serine, alanine, and threonine metabolism: 10, 19
- Terpenoid backbone biosynthesis: 10, 10
- Lysine metabolism: 9, 12
- Tyrosine metabolism: 9, 24
- Valine, leucine, and isoleucine metabolism: 9, 6
- Reactions with no subsystem: 9, 14
- Citric acid cycle: 9, 12
- Propanoate metabolism: 8, 14
- Vitamin B12 metabolism: 8, 2
- Glutathione metabolism: 8, 12
- N-glycan degradation: 7, 14
- Alanine and aspartate metabolism: 7, 9
- Glutamate metabolism: 7, 9
- Bile acid metabolism: 7, 11
- Squalene and cholesterol synthesis: 7, 19
- Thiamine metabolism: 7, 14
- Sulfur metabolism: 6, 12
- Sphingolipid metabolism: 6, 9
- Vitamin A metabolism: 5, 12
- Urea cycle: 5, 9
- Cholesterol metabolism: 5, 5
- Vitamin B2 metabolism: 5, 7
- Glyoxylate and dicarboxylate metabolism: 5, 6
- O-glycan degradation: 5, 8
- Inositol phosphate metabolism: 5, 3
- Beta-alanine metabolism: 4, 12
- Tryptophan metabolism: 4, 3
- Nucleotide salvage pathway: 4, 7
- Drug metabolism: 4, 2
- Vitamin B6 metabolism: 4, 5
- Nucleotide sugar metabolism: 4, 8
- Selenoamino acid metabolism: 4, 11
- Others: 4, 10
- Aminobenzoate degradation: 3, 6
- Methane metabolism: 3, 3
- Fatty acid oxidation: 3, 5
- Ascorbate and aldarate metabolism: 3, 4
- Biotin metabolism: 3, 5
- Histidine metabolism: 3, 4
- Lipopolysaccharide biosynthesis: 3, 4
- ROS detoxification: 3, 5
- Chlorocyclohexane and chlorobenzene degradation: 2, 2
- Benzoate degradation: 2, 4
- Butanoate metabolism: 2, 1
- Atrazine degradation: 2, 3
- C5-branched dibasic acid metabolism: 2, 3
- Geraniol degradation: 2, 4
- Histone phosphorylation: 2, 4
- Limonene and pinene degradation: 2, 2
- Unassigned: 2, 7
- Isoquinoline alkaloid biosynthesis: 2, 2
- Taurine and hypotaurine metabolism: 2, 3
- Phosphonate and phosphinate metabolism: 1, 1
- Ether lipid metabolism: 1, 1
- Zeatin biosynthesis: 1, 1
- Toluene degradation: 1, 1
- Heme synthesis: 1, 1
- Heparan sulfate degradation: 1, 2
- tRNA Charging: 1, 1
- Glycosphingolipid metabolism: 1, 1
- Arachidonic acid metabolism: 1, 1
- Biosynthesis of siderophore group nonribosomal peptides: 1, 6
- Primary amine metabolism: 1, 2
- Cyanoamino acid metabolism: 1, 2
- Aminophosphonate metabolism: 1, 3
- Oxidative phosphorylation: 1, 2
- Porphyrin and chlorophyll metabolism: 1, 2
- Lipoate metabolism: 1, 1
- Carbon fixation in photosynthetic organisms: 1, 2
- CoA catabolism: 1, 1
- Bile acid synthesis: 1, 8